Pentose and glucuronate interconversions - Aliarcobacter butzleri 7h1h
KEGG pathway abl00040
Organism: Aliarcobacter butzleri 7h1h (Prokaryotes > Bacteria > Campylobacterota > Aliarcobacter)
Derived from the reference map by orthology, which does not show that the pathway is active here.
Class: Metabolism > Carbohydrate metabolism

Reactions:
- UDP-glucose <=> UDP-glucuronate. UDP-glucose + H2O + 2 NAD+ <=> UDP-glucuronate + 2 NADH + 2 H+ (R00286, EC 1.1.1.22). Catalysed by UDPglucose 6-dehydrogenase: ugd (A7H1H_0654).
- D-Glucose 1-phosphate => UDP-glucose. UTP + D-Glucose 1-phosphate <=> Diphosphate + UDP-glucose (R00289, EC 2.7.7.9). Catalysed by UTP--glucose-1-phosphate uridylyltransferase: galU (A7H1H_0823).
- D-Ribulose 5-phosphate <=> D-Xylulose 5-phosphate (R01529, EC 5.1.3.1). Catalysed by ribulose-phosphate 3-epimerase: rpe (A7H1H_0844).
- D-Ribitol 5-phosphate <=> D-Ribulose 5-phosphate. D-Ribitol 5-phosphate + NADP+ <=> D-Ribulose 5-phosphate + NADPH + H+ (R01525, EC 1.1.1.405). Catalysed by ribitol-5-phosphate 2-dehydrogenase (NADP+) / D-ribitol-5-phosphate cytidylyltransferase: A7H1H_2199.
- D-Ribulose 1-phosphate <=> Glycerone phosphate + Glycolaldehyde (R12696, EC 4.1.2.17). Catalysed by L-fuculose-phosphate aldolase: A7H1H_1317.
- D-Ribitol 5-phosphate <=> CDP-ribitol. CTP + D-Ribitol 5-phosphate <=> Diphosphate + CDP-ribitol (R02921, EC 2.7.7.40). Catalysed by ribitol-5-phosphate 2-dehydrogenase (NADP+) / D-ribitol-5-phosphate cytidylyltransferase: A7H1H_2199.
